Cardiolipin Biosynthesis CL(a-13:0/i-17:0/i-19:0/25:0) (SMP0453746)

Organism: Homo sapiens
Category: Metabolite Pathway / Metabolic

Reactions among these elements
1. Dihydroxyacetone phosphate + NADH => Glycerol 3-phosphate + NAD; enzyme: Glycerol-3-phosphate dehydrogenase [NAD(+)], cytoplasmic (GPD1)
2. Anteisotridecanoyl-CoA + Glycerol 3-phosphate => Coenzyme A + LysoPA(a-13:0/0:0); enzyme: Glycerol-3-phosphate acyltransferase (GPAM)
3. LysoPA(a-13:0/0:0) + Isoheptadecanoyl-CoA => PA(a-13:0/i-17:0) + Coenzyme A; enzyme: 1-Acyl-sn-glycerol-3-phosphate acyltransferase epsilon (AGPAT5)
4. Cytidine triphosphate + PA(a-13:0/i-17:0) => Pyrophosphate + CDP-DG(a-13:0/i-17:0); enzyme: Phosphatidate cytidylyltransferase 2 (CDS2)
5. CDP-DG(a-13:0/i-17:0) + Glycerol 3-phosphate => PGP(a-13:0/i-17:0) + Cytidine monophosphate; enzyme: CDP-diacylglycerol--glycerol-3-phosphate 3-phosphatidyltransferase, mitochondrial (PGS1)

Proteins
Glycerol-3-phosphate dehydrogenase [NAD(+)], cytoplasmic (GPD1, P21695); 1-Acyl-sn-glycerol-3-phosphate acyltransferase epsilon (AGPAT5, Q9NUQ2); Phosphatidate cytidylyltransferase 2 (CDS2, O95674); CDP-diacylglycerol--glycerol-3-phosphate 3-phosphatidyltransferase, mitochondrial (PGS1, Q32NB8); Phosphatidylglycerophosphatase and protein-tyrosine phosphatase 1 (PTPMT1, Q8WUK0); Cardiolipin synthase (CRLS1, Q9UJA2); Glycerol-3-phosphate acyltransferase

Genes in the diagram
GPAM

Metabolites
Anteisotridecanoyl-CoA; CDP-DG(a-13:0/i-17:0); Coenzyme A; Cytidine monophosphate; Cytidine triphosphate; Dihydroxyacetone phosphate; Glycerol 3-phosphate; Hydrogen Ion; Isoheptadecanoyl-CoA; LysoPA(a-13:0/0:0); NAD; NADH; PA(a-13:0/i-17:0); PG(16:0/16:0); PGP(a-13:0/i-17:0); Phosphate; Pyrophosphate; Water

Summary
Cardiolipin (CL) is an important component of the inner mitochondrial membrane where it constitutes about 20% of the total lipid composition. It is essential for the optimal function of numerous enzymes that are involved in mitochondrial energy metabolism (Wikipedia). Cardiolipin biosynthesis occurs mainly in the mitochondria, but there also exists an alternative synthesis route for CDP-diacylglycerol that takes place in the endoplasmic reticulum. This second route may supplement this pathway. All membrane-localized enzymes are coloured dark green in the image. First, dihydroxyacetone phosphate (or glycerone phosphate) from glycolysis is used by the cytosolic enzyme glycerol-3-phosphate dehydrogenase [NAD(+)] to synthesize sn-glycerol 3-phosphate. Second, the mitochondrial outer membrane enzyme glycerol-3-phosphate acyltransferase esterifies an acyl-group to the sn-1 position of sn-glycerol 3-phosphate to form 1-acyl-sn-glycerol 3-phosphate (lysophosphatidic acid or LPA). Third, the enzyme 1-acyl-sn-glycerol-3-phosphate acyltransferase converts LPA into phosphatidic acid (PA or 1,2-diacyl-sn-glycerol 3-phosphate) by esterifying an acyl-group to the sn-2 position of the glycerol backbone. PA is then transferred to the inner mitochondrial membrane to continue cardiolipin synthesis. Fourth, magnesium-dependent phosphatidate cytidylyltransferase catalyzes the conversion of PA into CDP-diacylglycerol. Fifth, CDP-diacylglycerol--glycerol-3-phosphate 3-phosphatidyltransferase synthesizes phosphatidylglycerophosphate (PGP). Sixth, phosphatidylglycerophosphatase and protein-tyrosine phosphatase dephosphorylates PGP to form phosphatidylglycerol (PG). Last, cardiolipin synthase catalyzes the synthesis of cardiolipin by transferring a phosphatidyl group from a second CDP-diacylglycerol to PG. It requires a divalent metal cation cofactor.

References
PMID 16678169, PMID 21173190, PMID 22409430, PMID 18238778, PMID 24549054, PMID 7772607, PMID 14702039, PMID 17974005